One subsystem of TBE6-bin-05_model_KBase_model (celawson87/reverseEcology), a genome-scale metabolic model of an organism or community that the file does not name: 7 reactions and 4 genes.
The model file names no subsystems; reactions are grouped by the subsystem or pathway that their identifiers have in BiGG, VMH, KEGG or MetaCyc, so a group may be only a fragment of its pathway.

1. rxn04723, EC 1.2.1.-
   H2O + NAD + 3-Methylsalicylaldehyde ⇌ NADH + 2 H+ + 3-Methylsalicylate  (cytosol_0)
   Genes: TBE6-bin-05.genome.CDS.1696

2. 2 naphthylmethanol NAD oxidoreductase, EC 1.1.1.1
   NAD + (2-Naphthyl)methanol ⇌ NADH + H+ + 2-Naphthaldehyde  (cytosol_0)
   Genes: TBE6-bin-05.genome.CDS.1931 or TBE6-bin-05.genome.CDS.2797 or TBE6-bin-05.genome.CDS.2017

3. rxn04737, EC 1.2.1.-
   H2O + NAD + 2-Naphthaldehyde ⇌ NADH + 2 H+ + 2-Naphthoic acid  (cytosol_0)
   Genes: TBE6-bin-05.genome.CDS.1696

4. salicylaldehyde:NAD+ oxidoreductase, EC 1.2.1.-, 1.2.1.65
   H2O + NAD + Salicylaldehyde ⇌ NADH + 2 H+ + SALC  (cytosol_0)
   Genes: TBE6-bin-05.genome.CDS.1696

5. 1 hydroxymethylnaphthalene NAD oxidoreductase, EC 1.1.1.1
   NAD + 1-Naphthalenemethanol ⇌ NADH + H+ + 1-Naphthaldehyde  (cytosol_0)
   Genes: TBE6-bin-05.genome.CDS.2797 or TBE6-bin-05.genome.CDS.1931 or TBE6-bin-05.genome.CDS.2017

6. rxn04727, EC 1.2.1.-
   H2O + NAD + 1-Naphthaldehyde ⇌ NADH + 2 H+ + 1-Naphthoic acid  (cytosol_0)
   Genes: TBE6-bin-05.genome.CDS.1696

7. rxn04744, EC 1.2.1.-
   H2O + NAD + 4-Hydroxymethylsalicylaldehyde ⇌ NADH + 2 H+ + 4-Hydroxymethylsalicylate  (cytosol_0)
   Genes: TBE6-bin-05.genome.CDS.1696

Subsystem: Naphthalene degradation